One subsystem of KBase model GCF_000022065.1, a genome-scale metabolic model of Ruminiclostridium cellulolyticum H10: 8 reactions and 8 genes.
The model file names no subsystems; reactions are grouped by the subsystem or pathway that their identifiers have in BiGG, VMH, KEGG or MetaCyc, so a group may be only a fragment of its pathway.

1. (R,R)-tartrate hydro-lyase (oxaloacetate-forming), EC 4.2.1.32
   Tartrate → H2O + Oxaloacetate  (cytosol)
   Genes: CCEL_RS12270 or CCEL_RS12275

2. (R)-3-Hydroxybutanoyl-CoA:NADP+ oxidoreductase, EC 1.1.1.36
   NADP + (R)-3-Hydroxybutanoyl-CoA ⇌ NADPH + H+ + Acetoacetyl-CoA  (cytosol)
   Genes: CCEL_RS04620

3. tartrate dehydrogenase, EC 1.1.1.93
   NAD + Tartrate ⇌ NADH + H+ + Oxaloglycolate  (cytosol)
   Genes: CCEL_RS12985

4. meso-Tartaric acid:NAD+ oxidoreductase, EC 1.1.1.93
   NAD + meso-Tartrate ⇌ NADH + H+ + Oxaloglycolate  (cytosol)
   Genes: CCEL_RS12985

5. 4-hydroxy-2-oxoglutarate glyoxylate-lyase (pyruvate-forming), EC 4.1.3.16, 4.1.3.42
   4-Hydroxy-2-oxoglutarate ⇌ Pyruvate + Glyoxalate  (cytosol)
   Genes: CCEL_RS16010 and CCEL_RS08435

6. L-Glutamate:ferredoxin oxidoreductase (transaminating), EC 1.4.7.1
   2 L-Glutamate + 2 Oxidizedferredoxin ⇌ 2-Oxoglutarate + L-Glutamine + 2 H+ + 2 Reducedferredoxin  (cytosol)
   Genes: CCEL_RS08470

7. 2-Phosphoglycolate phosphohydrolase, EC 3.1.3.18
   H2O + 2-Phosphoglycolate → Phosphate + Glycolate  (cytosol)
   Genes: CCEL_RS10610

8. glycine synthase, EC 1.4.4.2, 1.8.1.4, 2.1.2.10
   NADH + CO2 + NH3 + 5-10-Methylenetetrahydrofolate → NAD + Glycine + Tetrahydrofolate  (cytosol)

Genes: CCEL_RS12270, CCEL_RS12275, CCEL_RS04620, CCEL_RS12985, CCEL_RS16010, CCEL_RS08435, CCEL_RS08470, CCEL_RS10610

Subsystem: Glyoxylate and dicarboxylate metabolism